# Biosynthesis of various plant secondary metabolites - Rhizobium sp. WYJ-E13
KEGG pathway rhiw00999
Organism: Rhizobium sp. WYJ-E13 (Prokaryotes > Bacteria > Alphaproteobacteria > Rhizobium)
Derived from the reference map by orthology, which does not show that the pathway is active here.
Class: Metabolism > Biosynthesis of other secondary metabolites

[Reactions]
* L-Methionine => S-Adenosyl-L-methionine. Orthophosphate + Diphosphate + S-Adenosyl-L-methionine <=> ATP + L-Methionine + H2O (R00177, EC 2.5.1.6). Catalysed by S-adenosylmethionine synthetase: metK (KQ933_00075).
* cis-beta-D-Glucosyl-2-hydroxycinnamate => cis-2-Hydroxycinnamate. cis-beta-D-Glucosyl-2-hydroxycinnamate + H2O <=> cis-2-Hydroxycinnamate + D-Glucose (R04998, EC 3.2.1.21). Catalysed by beta-glucosidase: KQ933_17020.
* 3-Dehydroshikimate => 3,5-Dehydroshikimate. 3-Dehydroshikimate + NADP+ <=> 3,5-Dehydroshikimate + NADPH + H+ (R12885, EC 1.1.1.25). Catalysed by shikimate dehydrogenase: KQ933_19585.
